Metabolic pathways - Glycine soja (wild soybean) (part 1 of 15)
KEGG pathway gsj01100
Organism: Glycine soja (wild soybean) (Eukaryotes > Plants > Eudicots > Pea family)
Projected from a reference pathway through KEGG orthologs, so not all of it need apply to this organism.
Class: Pathway map

[Fatty acid biosynthesis, elongation (module M00083, complete in this genome)]
(1) Acetyl-[acyl-carrier protein] + Malonyl-[acyl-carrier protein] <=> Acetoacetyl-[acp]. Acetyl-[acyl-carrier protein] + Malonyl-[acyl-carrier protein] <=> Acetoacetyl-[acp] + CO2 + Acyl-carrier protein (R04355, EC 2.3.1.179). Catalysed by 3-oxoacyl-[acyl-carrier-protein] synthase II: 114368106, 114370080, 114381239, 114382101, 114387670, 114393103, 114412665, 114413471, 114421479, 114423177.
(2) Acetoacetyl-[acp] <=> (3R)-3-Hydroxybutanoyl-[acyl-carrier protein]. (3R)-3-Hydroxybutanoyl-[acyl-carrier protein] + NADP+ <=> Acetoacetyl-[acp] + NADPH + H+ (R04533, EC 1.1.1.100). Catalysed by 3-oxoacyl-[acyl-carrier protein] reductase: 114382578, 114390930, 114396057, 114424403.
(3) (3R)-3-Hydroxybutanoyl-[acyl-carrier protein] <=> But-2-enoyl-[acyl-carrier protein]. (3R)-3-Hydroxybutanoyl-[acyl-carrier protein] <=> But-2-enoyl-[acyl-carrier protein] + H2O (R04428, EC 4.2.1.59). Catalysed by 3-hydroxyacyl-[acyl-carrier-protein] dehydratase: 114387319, 114422199, 114424757.
(4) But-2-enoyl-[acyl-carrier protein] <=> Butyryl-[acp]. Butyryl-[acp] + NAD+ <=> But-2-enoyl-[acyl-carrier protein] + NADH + H+ (R04429, EC 1.3.1.9). Catalysed by enoyl-[acyl-carrier protein] reductase I: 114376535, 114379903, 114394780, 114423689. Alternatively: Butyryl-[acp] + NADP+ <=> But-2-enoyl-[acyl-carrier protein] + NADPH + H+ (R04430, EC 1.3.1.10, 1.3.1.-). Catalysed by enoyl-[acyl-carrier protein] reductase I: 114376535, 114379903, 114394780, 114423689; mitochondrial enoyl-[acyl-carrier protein] reductase / trans-2-enoyl-CoA reductase: 114372882.
(5) Butyryl-[acp] + Malonyl-[acyl-carrier protein] <=> 3-Oxohexanoyl-[acp]. Butyryl-[acp] + Malonyl-[acyl-carrier protein] <=> 3-Oxohexanoyl-[acp] + CO2 + Acyl-carrier protein (R04952, EC 2.3.1.179). Catalysed by 3-oxoacyl-[acyl-carrier-protein] synthase II: 114368106, 114370080, 114381239, 114382101, 114387670, 114393103, 114412665, 114413471, 114421479, 114423177.
(6) 3-Oxohexanoyl-[acp] <=> (3R)-3-Hydroxyhexanoyl-[acyl-carrier protein]. (3R)-3-Hydroxyhexanoyl-[acyl-carrier protein] + NADP+ <=> 3-Oxohexanoyl-[acp] + NADPH + H+ (R04953, EC 1.1.1.100). Catalysed by 3-oxoacyl-[acyl-carrier protein] reductase: 114382578, 114390930, 114396057, 114424403.
(7) (3R)-3-Hydroxyhexanoyl-[acyl-carrier protein] <=> trans-Hex-2-enoyl-[acp]. (3R)-3-Hydroxyhexanoyl-[acyl-carrier protein] <=> trans-Hex-2-enoyl-[acp] + H2O (R04954, EC 4.2.1.59). Catalysed by 3-hydroxyacyl-[acyl-carrier-protein] dehydratase: 114387319, 114422199, 114424757.
(8) trans-Hex-2-enoyl-[acp] <=> Hexanoyl-[acp]. Hexanoyl-[acp] + NAD+ <=> trans-Hex-2-enoyl-[acp] + NADH + H+ (R04955, EC 1.3.1.9). Catalysed by enoyl-[acyl-carrier protein] reductase I: 114376535, 114379903, 114394780, 114423689. Alternatively: Hexanoyl-[acp] + NADP+ <=> trans-Hex-2-enoyl-[acp] + NADPH + H+ (R04956, EC 1.3.1.10, 1.3.1.-). Catalysed by enoyl-[acyl-carrier protein] reductase I: 114376535, 114379903, 114394780, 114423689; mitochondrial enoyl-[acyl-carrier protein] reductase / trans-2-enoyl-CoA reductase: 114372882.
(9) Hexanoyl-[acp] + Malonyl-[acyl-carrier protein] <=> 3-Oxooctanoyl-[acp]. Hexanoyl-[acp] + Malonyl-[acyl-carrier protein] <=> 3-Oxooctanoyl-[acp] + CO2 + Acyl-carrier protein (R04957, EC 2.3.1.179). Catalysed by 3-oxoacyl-[acyl-carrier-protein] synthase II: 114368106, 114370080, 114381239, 114382101, 114387670, 114393103, 114412665, 114413471, 114421479, 114423177.
(10) 3-Oxooctanoyl-[acp] <=> (3R)-3-Hydroxyoctanoyl-[acyl-carrier protein]. (3R)-3-Hydroxyoctanoyl-[acyl-carrier protein] + NADP+ <=> 3-Oxooctanoyl-[acp] + NADPH + H+ (R04536, EC 1.1.1.100). Catalysed by 3-oxoacyl-[acyl-carrier protein] reductase: 114382578, 114390930, 114396057, 114424403.
(11) (3R)-3-Hydroxyoctanoyl-[acyl-carrier protein] <=> trans-Oct-2-enoyl-[acp]. (3R)-3-Hydroxyoctanoyl-[acyl-carrier protein] <=> trans-Oct-2-enoyl-[acp] + H2O (R04537, EC 4.2.1.59). Catalysed by 3-hydroxyacyl-[acyl-carrier-protein] dehydratase: 114387319, 114422199, 114424757.
(12) trans-Oct-2-enoyl-[acp] <=> Octanoyl-[acp]. Octanoyl-[acp] + NAD+ <=> trans-Oct-2-enoyl-[acp] + NADH + H+ (R04958, EC 1.3.1.9). Catalysed by enoyl-[acyl-carrier protein] reductase I: 114376535, 114379903, 114394780, 114423689. Alternatively: Octanoyl-[acp] + NADP+ <=> trans-Oct-2-enoyl-[acp] + NADPH + H+ (R04959, EC 1.3.1.10, 1.3.1.-). Catalysed by enoyl-[acyl-carrier protein] reductase I: 114376535, 114379903, 114394780, 114423689; mitochondrial enoyl-[acyl-carrier protein] reductase / trans-2-enoyl-CoA reductase: 114372882.
(13) Octanoyl-[acp] + Malonyl-[acyl-carrier protein] <=> 3-Oxodecanoyl-[acp]. Octanoyl-[acp] + Malonyl-[acyl-carrier protein] <=> 3-Oxodecanoyl-[acp] + CO2 + Acyl-carrier protein (R04960, EC 2.3.1.179). Catalysed by 3-oxoacyl-[acyl-carrier-protein] synthase II: 114368106, 114370080, 114381239, 114382101, 114387670, 114393103, 114412665, 114413471, 114421479, 114423177.
(14) 3-Oxodecanoyl-[acp] <=> (3R)-3-Hydroxydecanoyl-[acyl-carrier protein]. (3R)-3-Hydroxydecanoyl-[acyl-carrier protein] + NADP+ <=> 3-Oxodecanoyl-[acp] + NADPH (R04534, EC 1.1.1.100). Catalysed by 3-oxoacyl-[acyl-carrier protein] reductase: 114382578, 114390930, 114396057, 114424403.
(15) (3R)-3-Hydroxydecanoyl-[acyl-carrier protein] <=> trans-Dec-2-enoyl-[acp]. (3R)-3-Hydroxydecanoyl-[acyl-carrier protein] <=> trans-Dec-2-enoyl-[acp] + H2O (R04535, EC 4.2.1.59). Catalysed by 3-hydroxyacyl-[acyl-carrier-protein] dehydratase: 114387319, 114422199, 114424757.
(16) trans-Dec-2-enoyl-[acp] <=> Decanoyl-[acp]. Decanoyl-[acp] + NAD+ <=> trans-Dec-2-enoyl-[acp] + NADH + H+ (R04961, EC 1.3.1.9). Catalysed by enoyl-[acyl-carrier protein] reductase I: 114376535, 114379903, 114394780, 114423689. Alternatively: Decanoyl-[acp] + NADP+ <=> trans-Dec-2-enoyl-[acp] + NADPH + H+ (R04962, EC 1.3.1.10, 1.3.1.-). Catalysed by enoyl-[acyl-carrier protein] reductase I: 114376535, 114379903, 114394780, 114423689; mitochondrial enoyl-[acyl-carrier protein] reductase / trans-2-enoyl-CoA reductase: 114372882.
(17) Decanoyl-[acp] + Malonyl-[acyl-carrier protein] <=> 3-Oxododecanoyl-[acp]. Decanoyl-[acp] + Malonyl-[acyl-carrier protein] <=> 3-Oxododecanoyl-[acp] + CO2 + Acyl-carrier protein (R04963, EC 2.3.1.179). Catalysed by 3-oxoacyl-[acyl-carrier-protein] synthase II: 114368106, 114370080, 114381239, 114382101, 114387670, 114393103, 114412665, 114413471, 114421479, 114423177.
(18) 3-Oxododecanoyl-[acp] <=> (3R)-3-Hydroxydodecanoyl-[acyl-carrier protein]. (3R)-3-Hydroxydodecanoyl-[acyl-carrier protein] + NADP+ <=> 3-Oxododecanoyl-[acp] + NADPH + H+ (R04964, EC 1.1.1.100). Catalysed by 3-oxoacyl-[acyl-carrier protein] reductase: 114382578, 114390930, 114396057, 114424403.
(19) (3R)-3-Hydroxydodecanoyl-[acyl-carrier protein] <=> trans-Dodec-2-enoyl-[acp]. (3R)-3-Hydroxydodecanoyl-[acyl-carrier protein] <=> trans-Dodec-2-enoyl-[acp] + H2O (R04965, EC 4.2.1.59). Catalysed by 3-hydroxyacyl-[acyl-carrier-protein] dehydratase: 114387319, 114422199, 114424757.
(20) trans-Dodec-2-enoyl-[acp] <=> Dodecanoyl-[acyl-carrier protein]. Dodecanoyl-[acyl-carrier protein] + NAD+ <=> trans-Dodec-2-enoyl-[acp] + NADH + H+ (R04724, EC 1.3.1.9). Catalysed by enoyl-[acyl-carrier protein] reductase I: 114376535, 114379903, 114394780, 114423689. Alternatively: Dodecanoyl-[acyl-carrier protein] + NADP+ <=> trans-Dodec-2-enoyl-[acp] + NADPH + H+ (R04725, EC 1.3.1.10, 1.3.1.-). Catalysed by enoyl-[acyl-carrier protein] reductase I: 114376535, 114379903, 114394780, 114423689; mitochondrial enoyl-[acyl-carrier protein] reductase / trans-2-enoyl-CoA reductase: 114372882.
(21) Dodecanoyl-[acyl-carrier protein] + Malonyl-[acyl-carrier protein] <=> 3-Oxotetradecanoyl-[acp]. Dodecanoyl-[acyl-carrier protein] + Malonyl-[acyl-carrier protein] <=> 3-Oxotetradecanoyl-[acp] + CO2 + Acyl-carrier protein (R04726, EC 2.3.1.179). Catalysed by 3-oxoacyl-[acyl-carrier-protein] synthase II: 114368106, 114370080, 114381239, 114382101, 114387670, 114393103, 114412665, 114413471, 114421479, 114423177.
(22) 3-Oxotetradecanoyl-[acp] <=> (3R)-3-Hydroxytetradecanoyl-[acyl-carrier protein]. (3R)-3-Hydroxytetradecanoyl-[acyl-carrier protein] + NADP+ <=> 3-Oxotetradecanoyl-[acp] + NADPH + H+ (R04566, EC 1.1.1.100). Catalysed by 3-oxoacyl-[acyl-carrier protein] reductase: 114382578, 114390930, 114396057, 114424403.
(23) (3R)-3-Hydroxytetradecanoyl-[acyl-carrier protein] <=> trans-Tetradec-2-enoyl-[acp]. (3R)-3-Hydroxytetradecanoyl-[acyl-carrier protein] <=> trans-Tetradec-2-enoyl-[acp] + H2O (R04568, EC 4.2.1.59). Catalysed by 3-hydroxyacyl-[acyl-carrier-protein] dehydratase: 114387319, 114422199, 114424757.
(24) trans-Tetradec-2-enoyl-[acp] <=> Tetradecanoyl-[acp]. Tetradecanoyl-[acp] + NAD+ <=> trans-Tetradec-2-enoyl-[acp] + NADH + H+ (R04966, EC 1.3.1.9). Catalysed by enoyl-[acyl-carrier protein] reductase I: 114376535, 114379903, 114394780, 114423689. Alternatively: Tetradecanoyl-[acp] + NADP+ <=> trans-Tetradec-2-enoyl-[acp] + NADPH + H+ (R04967, EC 1.3.1.10, 1.3.1.-). Catalysed by enoyl-[acyl-carrier protein] reductase I: 114376535, 114379903, 114394780, 114423689; mitochondrial enoyl-[acyl-carrier protein] reductase / trans-2-enoyl-CoA reductase: 114372882.
(25) Tetradecanoyl-[acp] + Malonyl-[acyl-carrier protein] <=> 3-Oxohexadecanoyl-[acp]. Tetradecanoyl-[acp] + Malonyl-[acyl-carrier protein] <=> 3-Oxohexadecanoyl-[acp] + CO2 + Acyl-carrier protein (R04968, EC 2.3.1.179). Catalysed by 3-oxoacyl-[acyl-carrier-protein] synthase II: 114368106, 114370080, 114381239, 114382101, 114387670, 114393103, 114412665, 114413471, 114421479, 114423177.
(26) 3-Oxohexadecanoyl-[acp] <=> (3R)-3-Hydroxypalmitoyl-[acyl-carrier protein]. (3R)-3-Hydroxypalmitoyl-[acyl-carrier protein] + NADP+ <=> 3-Oxohexadecanoyl-[acp] + NADPH + H+ (R04543, EC 1.1.1.100). Catalysed by 3-oxoacyl-[acyl-carrier protein] reductase: 114382578, 114390930, 114396057, 114424403.
(27) (3R)-3-Hydroxypalmitoyl-[acyl-carrier protein] <=> trans-Hexadec-2-enoyl-[acp]. (3R)-3-Hydroxypalmitoyl-[acyl-carrier protein] <=> trans-Hexadec-2-enoyl-[acp] + H2O (R04544, EC 4.2.1.59). Catalysed by 3-hydroxyacyl-[acyl-carrier-protein] dehydratase: 114387319, 114422199, 114424757.
(28) trans-Hexadec-2-enoyl-[acp] <=> Hexadecanoyl-[acp]. Hexadecanoyl-[acp] + NAD+ <=> trans-Hexadec-2-enoyl-[acp] + NADH + H+ (R04969, EC 1.3.1.9). Catalysed by enoyl-[acyl-carrier protein] reductase I: 114376535, 114379903, 114394780, 114423689. Alternatively: Hexadecanoyl-[acp] + NADP+ <=> trans-Hexadec-2-enoyl-[acp] + NADPH + H+ (R04970, EC 1.3.1.10, 1.3.1.-). Catalysed by enoyl-[acyl-carrier protein] reductase I: 114376535, 114379903, 114394780, 114423689; mitochondrial enoyl-[acyl-carrier protein] reductase / trans-2-enoyl-CoA reductase: 114372882.

[beta-Oxidation (module M00087, complete in this genome)]
(1) Palmitoyl-CoA <=> trans-Hexadec-2-enoyl-CoA. Palmitoyl-CoA + FAD <=> trans-Hexadec-2-enoyl-CoA + FADH2 (R01279, EC 1.3.3.6, 1.3.8.7). Catalysed by acyl-CoA oxidase: 114376396, 114380189, 114383859, 114397501, 114406119, 114412191, 114413129, 114417151, 114419079, 114423539; acyl-CoA dehydrogenase: 114367380, 114387246, 114398748.
(2) trans-Hexadec-2-enoyl-CoA <=> (S)-3-Hydroxyhexadecanoyl-CoA. (S)-3-Hydroxyhexadecanoyl-CoA <=> trans-Hexadec-2-enoyl-CoA + H2O (R04738, EC 4.2.1.17). Catalysed by enoyl-CoA hydratase: 114419959; enoyl-CoA hydratase/3-hydroxyacyl-CoA dehydrogenase: 114368875, 114393637, 114394062, 114418553, 114420030.
(3) (S)-3-Hydroxyhexadecanoyl-CoA <=> 3-Oxopalmitoyl-CoA. (S)-3-Hydroxyhexadecanoyl-CoA + NAD+ <=> 3-Oxopalmitoyl-CoA + NADH + H+ (R04737, EC 1.1.1.211, 1.1.1.35). Catalysed by enoyl-CoA hydratase/3-hydroxyacyl-CoA dehydrogenase: 114368875, 114393637, 114394062, 114418553, 114420030.
(4) 3-Oxopalmitoyl-CoA <=> Tetradecanoyl-CoA + Acetyl-CoA. Tetradecanoyl-CoA + Acetyl-CoA <=> CoA + 3-Oxopalmitoyl-CoA (R03991, EC 2.3.1.16). Catalysed by acetyl-CoA acyltransferase 1: 114372205, 114402499, 114403699, 114419394.
(5) Tetradecanoyl-CoA <=> trans-Tetradec-2-enoyl-CoA. Tetradecanoyl-CoA + FAD <=> trans-Tetradec-2-enoyl-CoA + FADH2 (R03990, EC 1.3.3.6, 1.3.8.7). Catalysed by acyl-CoA oxidase: 114376396, 114380189, 114383859, 114397501, 114406119, 114412191, 114413129, 114417151, 114419079, 114423539; acyl-CoA dehydrogenase: 114367380, 114387246, 114398748.
(6) trans-Tetradec-2-enoyl-CoA <=> (S)-3-Hydroxytetradecanoyl-CoA. (S)-3-Hydroxytetradecanoyl-CoA <=> trans-Tetradec-2-enoyl-CoA + H2O (R04740, EC 4.2.1.17). Catalysed by enoyl-CoA hydratase: 114419959; enoyl-CoA hydratase/3-hydroxyacyl-CoA dehydrogenase: 114368875, 114393637, 114394062, 114418553, 114420030.
(7) (S)-3-Hydroxytetradecanoyl-CoA <=> 3-Oxotetradecanoyl-CoA. (S)-3-Hydroxytetradecanoyl-CoA + NAD+ <=> 3-Oxotetradecanoyl-CoA + NADH (R04739, EC 1.1.1.211, 1.1.1.35). Catalysed by enoyl-CoA hydratase/3-hydroxyacyl-CoA dehydrogenase: 114368875, 114393637, 114394062, 114418553, 114420030.
(8) 3-Oxotetradecanoyl-CoA <=> Lauroyl-CoA + Acetyl-CoA. Lauroyl-CoA + Acetyl-CoA <=> CoA + 3-Oxotetradecanoyl-CoA (R03858, EC 2.3.1.16). Catalysed by acetyl-CoA acyltransferase 1: 114372205, 114402499, 114403699, 114419394.
(9) Lauroyl-CoA <=> 2-trans-Dodecenoyl-CoA. Lauroyl-CoA + FAD <=> 2-trans-Dodecenoyl-CoA + FADH2 (R03857, EC 1.3.3.6, 1.3.8.7). Catalysed by acyl-CoA oxidase: 114376396, 114380189, 114383859, 114397501, 114406119, 114412191, 114413129, 114417151, 114419079, 114423539; acyl-CoA dehydrogenase: 114367380, 114387246, 114398748.
(10) 2-trans-Dodecenoyl-CoA <=> (S)-3-Hydroxydodecanoyl-CoA. (S)-3-Hydroxydodecanoyl-CoA <=> 2-trans-Dodecenoyl-CoA + H2O (R04170, EC 4.2.1.17). Catalysed by enoyl-CoA hydratase: 114419959; enoyl-CoA hydratase/3-hydroxyacyl-CoA dehydrogenase: 114368875, 114393637, 114394062, 114418553, 114420030.
(11) (S)-3-Hydroxydodecanoyl-CoA <=> 3-Oxododecanoyl-CoA. (S)-3-Hydroxydodecanoyl-CoA + NAD+ <=> 3-Oxododecanoyl-CoA + NADH + H+ (R04741, EC 1.1.1.211, 1.1.1.35). Catalysed by enoyl-CoA hydratase/3-hydroxyacyl-CoA dehydrogenase: 114368875, 114393637, 114394062, 114418553, 114420030.
(12) 3-Oxododecanoyl-CoA <=> Decanoyl-CoA + Acetyl-CoA. Decanoyl-CoA + Acetyl-CoA <=> CoA + 3-Oxododecanoyl-CoA (R04742, EC 2.3.1.16). Catalysed by acetyl-CoA acyltransferase 1: 114372205, 114402499, 114403699, 114419394.
(13) Decanoyl-CoA <=> trans-Dec-2-enoyl-CoA. Decanoyl-CoA + FAD <=> trans-Dec-2-enoyl-CoA + FADH2 (R04754, EC 1.3.3.6, 1.3.8.7). Catalysed by acyl-CoA oxidase: 114376396, 114380189, 114383859, 114397501, 114406119, 114412191, 114413129, 114417151, 114419079, 114423539; acyl-CoA dehydrogenase: 114367380, 114387246, 114398748.
(14) trans-Dec-2-enoyl-CoA <=> (S)-Hydroxydecanoyl-CoA. (S)-Hydroxydecanoyl-CoA <=> trans-Dec-2-enoyl-CoA + H2O (R04744, EC 4.2.1.17). Catalysed by enoyl-CoA hydratase: 114419959; enoyl-CoA hydratase/3-hydroxyacyl-CoA dehydrogenase: 114368875, 114393637, 114394062, 114418553, 114420030.
(15) (S)-Hydroxydecanoyl-CoA <=> 3-Oxodecanoyl-CoA. (S)-Hydroxydecanoyl-CoA + NAD+ <=> 3-Oxodecanoyl-CoA + NADH + H+ (R04743, EC 1.1.1.211, 1.1.1.35). Catalysed by enoyl-CoA hydratase/3-hydroxyacyl-CoA dehydrogenase: 114368875, 114393637, 114394062, 114418553, 114420030.
(16) 3-Oxodecanoyl-CoA <=> Octanoyl-CoA + Acetyl-CoA. Octanoyl-CoA + Acetyl-CoA <=> CoA + 3-Oxodecanoyl-CoA (R03778, EC 2.3.1.16). Catalysed by acetyl-CoA acyltransferase 1: 114372205, 114402499, 114403699, 114419394.
(17) Octanoyl-CoA <=> trans-Oct-2-enoyl-CoA. Octanoyl-CoA + FAD <=> trans-Oct-2-enoyl-CoA + FADH2 (R03777, EC 1.3.3.6, 1.3.8.7). Catalysed by acyl-CoA oxidase: 114376396, 114380189, 114383859, 114397501, 114406119, 114412191, 114413129, 114417151, 114419079, 114423539; acyl-CoA dehydrogenase: 114367380, 114387246, 114398748.
(18) trans-Oct-2-enoyl-CoA <=> (S)-3-Hydroxyoctanoyl-CoA. (S)-3-Hydroxyoctanoyl-CoA <=> trans-Oct-2-enoyl-CoA + H2O (R04746, EC 4.2.1.17). Catalysed by enoyl-CoA hydratase: 114419959; enoyl-CoA hydratase/3-hydroxyacyl-CoA dehydrogenase: 114368875, 114393637, 114394062, 114418553, 114420030.
(19) (S)-3-Hydroxyoctanoyl-CoA <=> 3-Oxooctanoyl-CoA. (S)-3-Hydroxyoctanoyl-CoA + NAD+ <=> 3-Oxooctanoyl-CoA + NADH + H+ (R04745, EC 1.1.1.211, 1.1.1.35). Catalysed by enoyl-CoA hydratase/3-hydroxyacyl-CoA dehydrogenase: 114368875, 114393637, 114394062, 114418553, 114420030.
(20) 3-Oxooctanoyl-CoA <=> Hexanoyl-CoA + Acetyl-CoA. Hexanoyl-CoA + Acetyl-CoA <=> CoA + 3-Oxooctanoyl-CoA (R04747, EC 2.3.1.16). Catalysed by acetyl-CoA acyltransferase 1: 114372205, 114402499, 114403699, 114419394.
(21) Hexanoyl-CoA <=> trans-Hex-2-enoyl-CoA. Hexanoyl-CoA + FAD <=> trans-Hex-2-enoyl-CoA + FADH2 (R04751, EC 1.3.3.6, 1.3.8.7). Catalysed by acyl-CoA oxidase: 114376396, 114380189, 114383859, 114397501, 114406119, 114412191, 114413129, 114417151, 114419079, 114423539; acyl-CoA dehydrogenase: 114367380, 114387246, 114398748.
(22) trans-Hex-2-enoyl-CoA <=> (S)-Hydroxyhexanoyl-CoA. (S)-Hydroxyhexanoyl-CoA <=> trans-Hex-2-enoyl-CoA + H2O (R04749, EC 4.2.1.17). Catalysed by enoyl-CoA hydratase: 114419959; enoyl-CoA hydratase/3-hydroxyacyl-CoA dehydrogenase: 114368875, 114393637, 114394062, 114418553, 114420030.
(23) (S)-Hydroxyhexanoyl-CoA <=> 3-Oxohexanoyl-CoA. (S)-Hydroxyhexanoyl-CoA + NAD+ <=> 3-Oxohexanoyl-CoA + NADH + H+ (R04748, EC 1.1.1.211, 1.1.1.35). Catalysed by enoyl-CoA hydratase/3-hydroxyacyl-CoA dehydrogenase: 114368875, 114393637, 114394062, 114418553, 114420030.
(24) 3-Oxohexanoyl-CoA <=> Butanoyl-CoA + Acetyl-CoA. Acetyl-CoA + Butanoyl-CoA <=> CoA + 3-Oxohexanoyl-CoA (R01177, EC 2.3.1.16, 2.3.1.9). Catalysed by acetyl-CoA C-acetyltransferase: 114385080, 114392730, 114403775, 114420245; acetyl-CoA acyltransferase 1: 114372205, 114402499, 114403699, 114419394.
(25) Butanoyl-CoA <=> Crotonoyl-CoA. Butanoyl-CoA + FAD <=> FADH2 + Crotonoyl-CoA (R01175, EC 1.3.3.6, 1.3.8.7). Catalysed by acyl-CoA oxidase: 114376396, 114380189, 114383859, 114397501, 114406119, 114412191, 114413129, 114417151, 114419079, 114423539; acyl-CoA dehydrogenase: 114367380, 114387246, 114398748.
(26) Crotonoyl-CoA <=> (S)-3-Hydroxybutanoyl-CoA. (S)-3-Hydroxybutanoyl-CoA <=> Crotonoyl-CoA + H2O (R03026, EC 4.2.1.17). Catalysed by enoyl-CoA hydratase: 114419959; enoyl-CoA hydratase/3-hydroxyacyl-CoA dehydrogenase: 114368875, 114393637, 114394062, 114418553, 114420030.
(27) (S)-3-Hydroxybutanoyl-CoA <=> Acetoacetyl-CoA. (S)-3-Hydroxybutanoyl-CoA + NAD+ <=> Acetoacetyl-CoA + NADH + H+ (R01975, EC 1.1.1.35). Catalysed by enoyl-CoA hydratase/3-hydroxyacyl-CoA dehydrogenase: 114368875, 114393637, 114394062, 114418553, 114420030.
(28) Acetoacetyl-CoA <=> Acetyl-CoA. 2 Acetyl-CoA <=> CoA + Acetoacetyl-CoA (R00238, EC 2.3.1.16, 2.3.1.9). Catalysed by acetyl-CoA C-acetyltransferase: 114385080, 114392730, 114403775, 114420245; acetyl-CoA acyltransferase 1: 114372205, 114402499, 114403699, 114419394.

[Phytosterol biosynthesis, squalene 2,3-epoxide => campesterol/sitosterol (module M00917, complete in this genome)]
(1) (S)-2,3-Epoxysqualene <=> Cycloartenol (R03200, EC 5.4.99.8). Catalysed by cycloartenol synthase: 114387566, 114407088, 114407117.
(2) Cycloartenol <=> 24-Methylidenecycloartanol. Cycloartenol + S-Adenosyl-L-methionine <=> 24-Methylidenecycloartanol + S-Adenosyl-L-homocysteine (R07481, EC 2.1.1.41). Catalysed by sterol 24-C-methyltransferase: 114372208, 114378245, 114379538, 114386323.
(3) 24-Methylidenecycloartanol <=> 3beta-Hydroxy-4beta,14alpha-dimethyl-9beta,19-cyclo-5alpha-ergost-24(24(1))-en-4alpha-carboxylate. 24-Methylidenecycloartanol + 6 Ferrocytochrome b5 + 3 Oxygen + 6 H+ <=> 3beta-Hydroxy-4beta,14alpha-dimethyl-9beta,19-cyclo-5alpha-ergost-24(24(1))-en-4alpha-carboxylate + 6 Ferricytochrome b5 + 4 H2O (R12377, EC 1.14.18.10). Catalysed by plant 4,4-dimethylsterol C-4alpha-methyl-monooxygenase: 114367510, 114393840, 114396051, 114412109.
(4) 3beta-Hydroxy-4beta,14alpha-dimethyl-9beta,19-cyclo-5alpha-ergost-24(24(1))-en-4alpha-carboxylate <=> Cycloeucalenone. 3beta-Hydroxy-4beta,14alpha-dimethyl-9beta,19-cyclo-5alpha-ergost-24(24(1))-en-4alpha-carboxylate + NAD+ <=> Cycloeucalenone + NADH + CO2 + H+ (R12371, EC 1.1.1.418). Catalysed by plant 3beta-hydroxysteroid-4alpha-carboxylate 3-dehydrogenase: 114374173, 114379749, 114405678, 114410541, 114410545, 114414874, 114418722.
(5) Cycloeucalenone <=> Cycloeucalenol. Reaction R12399. No gene is listed for this step.
(6) Cycloeucalenol <=> Obtusifoliol (R03775, EC 5.5.1.9). Catalysed by cycloeucalenol cycloisomerase: 114409933, 114416235.
(7) Obtusifoliol <=> 4alpha-Methyl-5alpha-ergosta-8,14,24(28)-trien-3beta-ol. Obtusifoliol + 3 [Reduced NADPH---hemoprotein reductase] + 3 Oxygen <=> 4alpha-Methyl-5alpha-ergosta-8,14,24(28)-trien-3beta-ol + Formate + 3 [Oxidized NADPH---hemoprotein reductase] + 4 H2O (R05731, EC 1.14.14.154). Catalysed by sterol 14alpha-demethylase: 114406543, 114418744.
(8) 4alpha-Methyl-5alpha-ergosta-8,14,24(28)-trien-3beta-ol <=> 4alpha-Methylfecosterol. 4alpha-Methyl-5alpha-ergosta-8,14,24(28)-trien-3beta-ol + NADPH + H+ <=> 4alpha-Methylfecosterol + NADP+ (R07483, EC 1.3.1.70). Catalysed by Delta14-sterol reductase: 114380725.
(9) 4alpha-Methylfecosterol <=> 24-Methylenelophenol (R07484, EC 5.3.3.5). Catalysed by cholestenol Delta-isomerase: 114367284, 114367307, 114381840, 114424973.
(10) 24-Methylenelophenol <=> 24-Ethylidenelophenol. S-Adenosyl-L-methionine + 24-Methylenelophenol <=> S-Adenosyl-L-homocysteine + 24-Ethylidenelophenol (R05776, EC 2.1.1.143). Catalysed by 24-methylenesterol C-methyltransferase: 114408540, 114414560.
(11) 24-Ethylidenelophenol <=> 4alpha-Carboxy-stigmasta-7,24(24(1))-dien-3beta-ol. 24-Ethylidenelophenol + 6 Ferrocytochrome b5 + 3 Oxygen + 6 H+ <=> 4alpha-Carboxy-stigmasta-7,24(24(1))-dien-3beta-ol + 6 Ferricytochrome b5 + 4 H2O (R12379, EC 1.14.18.11). Catalysed by plant 4alpha-monomethylsterol monooxygenase: 114379876, 114410260.
(12) 4alpha-Carboxy-stigmasta-7,24(24(1))-dien-3beta-ol <=> Avenastenone. 4alpha-Carboxy-stigmasta-7,24(24(1))-dien-3beta-ol + NAD+ <=> Avenastenone + NADH + CO2 + H+ (R12376, EC 1.1.1.418). Catalysed by plant 3beta-hydroxysteroid-4alpha-carboxylate 3-dehydrogenase: 114374173, 114379749, 114405678, 114410541, 114410545, 114414874, 114418722.
(13) Avenastenone <=> Delta7-Avenasterol. Reaction R12401. No gene is listed for this step.
(14) Delta7-Avenasterol <=> 5-Dehydroavenasterol. Delta7-Avenasterol + 2 Ferrocytochrome b5 + Oxygen + 2 H+ <=> 5-Dehydroavenasterol + 2 Ferricytochrome b5 + 2 H2O (R07486, EC 1.14.19.20). Catalysed by Delta7-sterol 5-desaturase: 114382413, 114400601.
(15) 5-Dehydroavenasterol <=> Isofucosterol (R07487, EC 1.3.1.21). Catalysed by 7-dehydrocholesterol reductase: 114422541.
(16) Isofucosterol <=> beta-Sitosterol. Isofucosterol + NADPH + H+ <=> beta-Sitosterol + NADP+ (R07488, EC 1.3.1.-). Catalysed by Delta24-sterol reductase: 114376142, 114378101.
(17) From the product of step 9: 24-Methylenelophenol <=> 3beta-Hydroxyergosta-7,24(24(1))-dien-4alpha-carboxylate. 24-Methylenelophenol + 6 Ferrocytochrome b5 + 3 Oxygen + 6 H+ <=> 3beta-Hydroxyergosta-7,24(24(1))-dien-4alpha-carboxylate + 6 Ferricytochrome b5 + 4 H2O (R12378, EC 1.14.18.11). Catalysed by plant 4alpha-monomethylsterol monooxygenase: 114379876, 114410260.
(18) 3beta-Hydroxyergosta-7,24(24(1))-dien-4alpha-carboxylate <=> Episterone. 3beta-Hydroxyergosta-7,24(24(1))-dien-4alpha-carboxylate + NAD+ <=> Episterone + NADH + CO2 + H+ (R12375, EC 1.1.1.418). Catalysed by plant 3beta-hydroxysteroid-4alpha-carboxylate 3-dehydrogenase: 114374173, 114379749, 114405678, 114410541, 114410545, 114414874, 114418722.
(19) Episterone <=> Episterol. Reaction R12400. No gene is listed for this step.
(20) Episterol <=> 5-Dehydroepisterol. Episterol + 2 Ferrocytochrome b5 + Oxygen + 2 H+ <=> 5-Dehydroepisterol + 2 Ferricytochrome b5 + 2 H2O (R07491, EC 1.14.19.20). Catalysed by Delta7-sterol 5-desaturase: 114382413, 114400601.
(21) 5-Dehydroepisterol <=> 24-Methylenecholesterol (R07492, EC 1.3.1.21). Catalysed by 7-dehydrocholesterol reductase: 114422541.
(22) 24-Methylenecholesterol <=> Campesterol. 24-Methylenecholesterol + NADPH + H+ <=> Campesterol + NADP+ (R07493, EC 1.3.1.-). Catalysed by Delta24-sterol reductase: 114376142, 114378101.

[Jasmonic acid biosynthesis (module M00113, complete in this genome)]
(1) (9Z,12Z,15Z)-Octadecatrienoic acid <=> 13(S)-HPOT. (9Z,12Z,15Z)-Octadecatrienoic acid + Oxygen <=> 13(S)-HPOT (R07869, EC 1.13.11.12). Catalysed by lipoxygenase: 114374695, 114376307, 114377380, 114378588, 114381981, 114382458, 114389070, 114390359, 114399006, 114402548, 114402775, 114403571, 114406378, 114407870, 114418183, 114419545, 114421604.
(2) 13(S)-HPOT <=> (9Z,15Z)-(13S)-12,13-Epoxyoctadeca-9,11,15-trienoic acid. 13(S)-HPOT <=> (9Z,15Z)-(13S)-12,13-Epoxyoctadeca-9,11,15-trienoic acid + H2O (R07863, EC 4.2.1.92). Catalysed by hydroperoxide dehydratase: 114373542, 114385088, 114393485, 114408669, 114419193.
(3) (9Z,15Z)-(13S)-12,13-Epoxyoctadeca-9,11,15-trienoic acid <=> (9S,13S,15Z)-12-Oxophyto-10,15-dienoate (R03402, EC 5.3.99.6). Catalysed by allene oxide cyclase: 114382466, 114385835, 114394448, 114400423, 114413802, 114423435.
(4) (9S,13S,15Z)-12-Oxophyto-10,15-dienoate <=> (9S,13S,15Z)-12-Oxo-10,11-dihydrophyto-15-enoate. (9S,13S,15Z)-12-Oxo-10,11-dihydrophyto-15-enoate + NADP+ <=> (9S,13S,15Z)-12-Oxophyto-10,15-dienoate + NADPH + H+ (R03401, EC 1.3.1.42). Catalysed by 12-oxophytodienoic acid reductase: 114367525, 114375505, 114377247, 114381274, 114382377, 114383709, 114387355, 114392837, 114393929, 114400674, 114414526.
(5) (9S,13S,15Z)-12-Oxo-10,11-dihydrophyto-15-enoate <=> OPC8-CoA. Reaction R07887. No gene is listed for this step.
(6) OPC8-CoA <=> trans-2-Enoyl-OPC8-CoA. OPC8-CoA + FAD <=> trans-2-Enoyl-OPC8-CoA + FADH2 (R07888, EC 1.3.3.6). Catalysed by acyl-CoA oxidase: 114376396, 114380189, 114383859, 114397501, 114406119, 114412191, 114413129, 114417151, 114419079, 114423539.
(7) trans-2-Enoyl-OPC8-CoA => 3-Oxo-OPC8-CoA. 3-Hydroxy-OPC8-CoA <=> trans-2-Enoyl-OPC8-CoA + H2O (R07889, EC 4.2.1.17). Catalysed by enoyl-CoA hydratase/3-hydroxyacyl-CoA dehydrogenase: 114368875, 114393637, 114394062, 114418553, 114420030. Alternatively: 3-Hydroxy-OPC8-CoA + NAD+ <=> 3-Oxo-OPC8-CoA + NADH + H+ (R07890, EC 1.1.1.211, 1.1.1.35). Catalysed by enoyl-CoA hydratase/3-hydroxyacyl-CoA dehydrogenase: 114368875, 114393637, 114394062, 114418553, 114420030.
(8) 3-Oxo-OPC8-CoA <=> OPC6-CoA. OPC6-CoA + Acetyl-CoA <=> CoA + 3-Oxo-OPC8-CoA (R07891, EC 2.3.1.16). Catalysed by acetyl-CoA acyltransferase 1: 114372205, 114402499, 114403699, 114419394.
(9) OPC6-CoA <=> trans-2-Enoyl-OPC6-CoA. OPC6-CoA + FAD <=> trans-2-Enoyl-OPC6-CoA + FADH2 (R07892, EC 1.3.3.6). Catalysed by acyl-CoA oxidase: 114376396, 114380189, 114383859, 114397501, 114406119, 114412191, 114413129, 114417151, 114419079, 114423539.
(10) trans-2-Enoyl-OPC6-CoA => 3-Oxo-OPC6-CoA. 3-Hydroxy-OPC6-CoA <=> trans-2-Enoyl-OPC6-CoA + H2O (R07893, EC 4.2.1.17). Catalysed by enoyl-CoA hydratase/3-hydroxyacyl-CoA dehydrogenase: 114368875, 114393637, 114394062, 114418553, 114420030. Alternatively: 3-Hydroxy-OPC6-CoA + NAD+ <=> 3-Oxo-OPC6-CoA + NADH + H+ (R07894, EC 1.1.1.211, 1.1.1.35). Catalysed by enoyl-CoA hydratase/3-hydroxyacyl-CoA dehydrogenase: 114368875, 114393637, 114394062, 114418553, 114420030.
(11) 3-Oxo-OPC6-CoA <=> OPC4-CoA. OPC4-CoA + Acetyl-CoA <=> CoA + 3-Oxo-OPC6-CoA (R07895, EC 2.3.1.16). Catalysed by acetyl-CoA acyltransferase 1: 114372205, 114402499, 114403699, 114419394.
(12) OPC4-CoA <=> trans-2-Enoyl-OPC4-CoA. OPC4-CoA + FAD <=> trans-2-Enoyl-OPC4-CoA + FADH2 (R07896, EC 1.3.3.6). Catalysed by acyl-CoA oxidase: 114376396, 114380189, 114383859, 114397501, 114406119, 114412191, 114413129, 114417151, 114419079, 114423539.
(13) trans-2-Enoyl-OPC4-CoA => 3-Oxo-OPC4-CoA. 3-Hydroxy-OPC4-CoA <=> trans-2-Enoyl-OPC4-CoA + H2O (R07897, EC 4.2.1.17). Catalysed by enoyl-CoA hydratase/3-hydroxyacyl-CoA dehydrogenase: 114368875, 114393637, 114394062, 114418553, 114420030. Alternatively: 3-Hydroxy-OPC4-CoA + NAD+ <=> 3-Oxo-OPC4-CoA + NADH + H+ (R07898, EC 1.1.1.211, 1.1.1.35). Catalysed by enoyl-CoA hydratase/3-hydroxyacyl-CoA dehydrogenase: 114368875, 114393637, 114394062, 114418553, 114420030.
(14) 3-Oxo-OPC4-CoA <=> (+)-7-Isojasmonic acid CoA. (+)-7-Isojasmonic acid CoA + Acetyl-CoA <=> CoA + 3-Oxo-OPC4-CoA (R07899, EC 2.3.1.16). Catalysed by acetyl-CoA acyltransferase 1: 114372205, 114402499, 114403699, 114419394.
(15) (+)-7-Isojasmonic acid CoA <=> (+)-7-Isojasmonic acid. Reaction R07902. No gene is listed for this step.

[N-glycan precursor biosynthesis (module M00055, complete in this genome)]
(1) Dolichyl phosphate <=> N-Acetyl-D-glucosaminyldiphosphodolichol. UDP-N-acetyl-alpha-D-glucosamine + Dolichyl phosphate <=> UMP + N-Acetyl-D-glucosaminyldiphosphodolichol (R05969, EC 2.7.8.15). Catalysed by UDP-N-acetylglucosamine--dolichyl-phosphate N-acetylglucosaminephosphotransferase: 114372177, 114393362.
(2) N-Acetyl-D-glucosaminyldiphosphodolichol <=> N,N'-Chitobiosyldiphosphodolichol. UDP-N-acetyl-D-glucosamine + N-Acetyl-D-glucosaminyldiphosphodolichol <=> UDP + N,N'-Chitobiosyldiphosphodolichol (R05970, EC 2.4.1.141). Catalysed by beta-1,4-N-acetylglucosaminyltransferase: 114412333, 114416860; beta-1,4-N-acetylglucosaminyltransferase: 114366906, 114408666, 114414679, 114423275.
(3) N,N'-Chitobiosyldiphosphodolichol <=> (GlcNAc)2 (Man)1 (PP-Dol)1. GDP-D-mannose + N,N'-Chitobiosyldiphosphodolichol <=> GDP + G00003 (R05972, EC 2.4.1.142). Catalysed by beta-1,4-mannosyltransferase: 114387943, 114422105.
(4) (GlcNAc)2 (Man)1 (PP-Dol)1 <=> (GlcNAc)2 (Man)2 (PP-Dol)1. GDP-D-mannose + G00003 <=> GDP + G00004 (R05973, EC 2.4.1.132). Catalysed by alpha-1,3/alpha-1,6-mannosyltransferase: 114373873, 114379181.
